Pathway: Penicillin and cephalosporin biosynthesis - Bacillus cereus E33L
KEGG pathway bcz00311
Organism: Bacillus cereus E33L (Prokaryotes > Bacteria > Bacilli > Bacillus)
Genes are placed on KEGG's reference pathway by orthology. The organism may not use every step.
Class: Metabolism > Biosynthesis of other secondary metabolites

[Reactions]
Penicillin => 6-Aminopenicillanate. Penicillin + H2O <=> Carboxylate + 6-Aminopenicillanate (R02170, EC 3.5.1.11). Catalysed by penicillin G amidase: BCE33L2980.
Penicillin => Penicilloic acid. Penicillin + H2O <=> Penicilloic acid (R06363, EC 3.5.2.6). Catalysed by beta-lactamase class A: bla (BCE33L2247).
